One subsystem of blankName (saracardoso/Metabolic_Models), a genome-scale metabolic model of Homo sapiens: 29 reactions and 23 genes.

1. MAR01945, EC 1.14.99.9
   H+ + NADPH + O2 + pregnenolone => 17alpha-hydroxypregnenolone + H2O + NADP+  (endoplasmic reticulum)
   Genes: CYP17A1 Closed in the default model.

2. MAR01960, EC 1.14.99.-
   17alpha-hydroxypregnenolone + NADPH + O2 <=> acetate + dehydroepiandrosterone + H2O + NADP+  (endoplasmic reticulum)
   Genes: CYP17A1 or BCO2
   Evidence: PMID 7578007, 10049998, 7578007, 10049998

3. MAR01968, EC 1.1.1.145
   dehydroepiandrosterone + NAD+ => 5-androstene-3,17-dione + H+ + NADH  (endoplasmic reticulum)
   Genes: HSD3B1 or HSD3B2
   KEGG R09957 Closed in the default model.

4. MAR01971, EC 5.3.3.1
   5-androstene-3,17-dione + H+ + NAD+ => 4-androstene-3,17-dione + NADH  (endoplasmic reticulum)
   Genes: HSD3B1 or HSD3B2
   Evidence: PMID 2243100, 9536209 Closed in the default model.

5. MAR01974, EC 1.1.1.62, 1.1.1.64
   4-androstene-3,17-dione + H+ + NADPH => NADP+ + testosterone  (endoplasmic reticulum)
   Genes: HSD17B6 or HSD17B2 or HSD17B1 or HSD17B3 or HSD17B7 or HSD17B12 or AKR1C3 or HSD17B11 or HSD17B8
   Evidence: PMID 10049998
   KEGG R01838 Closed in the default model.

6. MAR01977, EC 1.3.1.22
   H+ + NADPH + testosterone => 5-alpha-dihydrotestosterone + NADP+  (endoplasmic reticulum)
   Genes: SRD5A3 or SRD5A1 or SRD5A2
   Evidence: PMID 2339109, 1944596, 9208814, 17986282, 9536209
   KEGG R02497; MetaNetX MNXR107543

7. MAR02015, EC 1.3.1.22
   4-androstene-3,17-dione + H+ + NADPH <=> 5alpha-androstane-3,17-dione + NADP+  (endoplasmic reticulum)
   Genes: SRD5A3 or SRD5A1 or SRD5A2
   KEGG R10242; MetaNetX MNXR107195

8. MAR02017, EC 1.1.1.209, 1.1.1.213, 1.1.1.50
   5alpha-androstane-3,17-dione + H+ + NADH => androsterone + NAD+  (endoplasmic reticulum)
   Genes: AKR1C2 or AKR1C1 or AKR1C3 or AKR1C4
   KEGG R02476; MetaNetX MNXR107533 Closed in the default model.

9. MAR02019, EC 1.1.1.209, 1.1.1.213, 1.1.1.50
   5alpha-androstane-3,17-dione + H+ + NADPH => androsterone + NADP+  (endoplasmic reticulum)
   Genes: AKR1C2 or AKR1C1 or AKR1C3 or AKR1C4
   KEGG R02477; MetaNetX MNXR107534 Closed in the default model.

10. MAR02020, EC 3.1.6.2
   androsterone sulfate + H2O <=> androsterone + H+ + sulfate  (cytosol)
   Genes: STS
   Evidence: PMID 2969800

11. MAR02025, EC 3.1.6.2
   5-alpha-dihydrotestosterone + H+ + sulfate => 5alpha-dihydrotestosterone-sulfate + H2O  (cytosol)
   Genes: STS
   Evidence: PMID 11886493 Closed in the default model.

12. MAR01944, EC 1.14.99.9
   H+ + NADPH + O2 + pregnenolone => 17alpha-hydroxypregnenolone + H2O + NADP+  (cytosol)
   Genes: CYP17A1
   Evidence: PMID 10406467
   MetaNetX MNXR124741

13. MAR01958, EC 4.1.2.30
   17alpha-hydroxypregnenolone + 2 H+ + 2 NADPH + O2 => acetaldehyde + dehydroepiandrosterone + 2 H2O + 2 NADP+  (cytosol)
   Genes: CYP17A1
   Evidence: PMID 10406467, 9536209
   KEGG R08516; MetaNetX MNXR124742 Closed in the default model.

14. MAR01967, EC 1.1.1.145
   dehydroepiandrosterone + NAD+ => 5-androstene-3,17-dione + H+ + NADH  (cytosol)
   Genes: HSD3B1 or HSD3B2
   KEGG R09957 Closed in the default model.

15. MAR01970, EC 5.3.3.1
   5-androstene-3,17-dione + H+ + NAD+ => 4-androstene-3,17-dione + NADH  (cytosol)
   Genes: HSD3B1 or HSD3B2
   Evidence: PMID 2243100, 9536209 Closed in the default model.

16. MAR01973, EC 1.1.1.62, 1.1.1.64
   4-androstene-3,17-dione + H+ + NADPH => NADP+ + testosterone  (cytosol)
   Genes: HSD17B6 or HSD17B2 or HSD17B1 or HSD17B3 or HSD17B7 or HSD17B12 or AKR1C3 or HSD17B11 or HSD17B8
   Evidence: PMID 2197970, 8547185, 8075637, 9536209, 10049998
   KEGG R01838; MetaNetX MNXR100717, MNXR107199 Closed in the default model.

17. MAR01976, EC 1.3.1.22
   H+ + NADPH + testosterone => 5-alpha-dihydrotestosterone + NADP+  (cytosol)
   Genes: SRD5A3 or SRD5A1 or SRD5A2
   Evidence: PMID 2339109, 1944596, 9208814, 17986282, 9536209
   KEGG R02497; MetaNetX MNXR107543

18. MAR01978, EC 1.1.1.50
   5-alpha-dihydrotestosterone + H+ + NADPH <=> 5alpha-androstane-3alpha,17beta-diol + NADP+  (cytosol)
   Genes: AKR1C4
   Evidence: PMID 11134149, 10487690
   KEGG R04344; MetaNetX MNXR103791

19. MAR02014, EC 1.3.1.3, 1.3.99.6
   4-androstene-3,17-dione + H+ + NADPH <=> 5alpha-androstane-3,17-dione + NADP+  (cytosol)
   Genes: AKR1D1
   KEGG R10242; MetaNetX MNXR107196

20. MAR02016, EC 1.1.1.209, 1.1.1.213, 1.1.1.50
   5alpha-androstane-3,17-dione + H+ + NADH => androsterone + NAD+  (cytosol)
   Genes: AKR1C2 or AKR1C1 or AKR1C3 or AKR1C4
   KEGG R02476; MetaNetX MNXR107533 Closed in the default model.

21. MAR02018, EC 1.1.1.209, 1.1.1.213, 1.1.1.50
   5alpha-androstane-3,17-dione + H+ + NADPH => androsterone + NADP+  (cytosol)
   Genes: AKR1C2 or AKR1C1 or AKR1C3 or AKR1C4
   KEGG R02477; MetaNetX MNXR107534 Closed in the default model.

22. MAR01969, EC 2.8.2.4
   dehydroepiandrosterone + PAPS => dehydroepiandrosterone sulfate + H+ + PAP  (cytosol)
   Genes: SULT1E1
   Evidence: PMID 7589785, 10049998
   KEGG R03405

23. MAR01959, EC 1.14.99.-
   17alpha-hydroxypregnenolone + NADPH + O2 => acetate + dehydroepiandrosterone + H2O + NADP+  (cytosol)
   Genes: CYP17A1 or BCO2
   Evidence: PMID 7578007, 10049998, 7578007, 10049998
   MetaNetX MNXR102255

24. MAR01962, EC 2.8.2.2
   17alpha-hydroxypregnenolone + PAPS => 17alpha-hydroxypregnenolone sulfate + H+ + PAP  (cytosol)
   Genes: SULT2B1
   Evidence: PMID 1606923, 10049998

25. MAR01963, EC 3.1.6.2
   17alpha-hydroxypregnenolone sulfate + H2O => 17alpha-hydroxypregnenolone + H+ + sulfate  (cytosol)
   Genes: STS
   Evidence: PMID 1606923, 10049998

26. MAR01982, EC 1.1.1.145
   17alpha-hydroxypregnenolone + NAD+ => H+ + NADH + pregn-5-ene-3,20-dione-17-ol  (cytosol)
   Genes: HSD3B1 or HSD3B2
   Evidence: PMID 2243100, 2770297, 1944309, 12832414
   KEGG R03327; MetaNetX MNXR123730 Closed in the default model.

27. MAR01983, EC 5.3.3.1
   pregn-5-ene-3,20-dione-17-ol => 17alpha-hydroxyprogesterone  (cytosol)
   Genes: HSD3B1 or HSD3B2
   Evidence: PMID 2243100
   MetaNetX MNXR124765 Closed in the default model.

28. MAR01952, EC 2.8.2.2
   PAPS + pregnenolone => H+ + PAP + pregnenolone sulfate  (cytosol)
   Genes: SULT2B1
   KEGG R08978

29. MAR01953, EC 3.1.6.2
   H2O + pregnenolone sulfate => H+ + pregnenolone + sulfate  (cytosol)
   Genes: STS
   Evidence: PMID 10049998, 1606923
   KEGG R08942; MetaNetX MNXR104608

Genes: CYP17A1, SULT2B1, STS, BCO2, HSD3B1, HSD3B2, SULT1E1, HSD17B6, HSD17B2, HSD17B1, HSD17B3, HSD17B7, HSD17B12, AKR1C3, HSD17B11, HSD17B8, SRD5A3, SRD5A1, SRD5A2, AKR1C4, AKR1D1, AKR1C2, AKR1C1

Subsystem: Androgen metabolism